One subsystem of bg11-EX_photon_e127.48-EX_fe2_e6.61eminus05-EX_fe3_e6.02eminus05-wt_28h_mv_30Context_Model (extrevaro/e-merlin), a genome-scale metabolic model of an organism or community that the file does not name: 4 reactions and 8 genes.
The model file names no subsystems; reactions are grouped by the subsystem or pathway that their identifiers have in BiGG, VMH, KEGG or MetaCyc, so a group may be only a fragment of its pathway.

1. Acetyl-CoA carboxylase, EC 6.4.1.2
   ATP C10H12N5O13P3 + Acetyl-CoA + Bicarbonate <=> ADP C10H12N5O10P2 + H+ + Malonyl CoA C24H33N7O19P3S + Phosphate  (cytosol)
   Genes: SGL_RS12910 and SGL_RS13735 and SGL_RS13980 and SGL_RS17700

2. Malonyl-CoA-ACP transacylase, EC 2.3.1.-, 2.3.1.0, 2.3.1.39
   Acyl carrier protein + Malonyl CoA C24H33N7O19P3S <=> Malonyl-[acyl-carrier protein] + CoA  (cytosol)
   Genes: SGL_RS05440

3. Beta-ketoacyl-ACP synthase, EC 2.3.1.-, 2.3.1.179, 2.3.1.180
   H+ + Malonyl-[acyl-carrier protein] + Acetyl-ACP => Acetoacetyl-ACP + Acyl carrier protein + CO2  (cytosol)
   Genes: SGL_RS05665 or SGL_RS09325 or SGL_RS09720

4. Beta-ketoacyl-ACP synthase (2), EC 2.3.1.180
   H+ + Malonyl-[acyl-carrier protein] + Acetyl-CoA => Acetoacetyl-ACP + CO2 + CoA  (cytosol)
   Genes: SGL_RS05665 or SGL_RS09720

Subsystem: Membrane Lipid Metabolism